Nucleotide Metabolism in an organism or community that the file does not name
Subsystem of AA4 (Toepfer-Lab/C7-maize-syncom), a genome-scale metabolic model of an organism or community that the file does not name. It holds 3 reactions and 2 genes.
The model file names no subsystems; reactions are grouped by the subsystem or pathway that their identifiers have in BiGG, VMH, KEGG or MetaCyc, so a group may be only a fragment of its pathway.

1. CTP synthase  NH3, EC 6.3.4.2
   ATP + Ammonium + UTP => ADP + CTP + 2 H+ + Phosphate  (cytosol)
   Genes: WP_044868433.1
   Rhea 16597, 16598; KEGG R00571; MetaNetX MNXR96944

2. 5-Methylcytosine aminohydrolase, EC 3.5.4.1
   5-Methylcytosine + H2O + H+ => Ammonium + Thymine  (cytosol)
   Genes: WP_020883010.1
   Rhea 30759, 30760; KEGG R01411; MetaNetX MNXR101425

3. Pyrimidine-nucleoside phosphorylase (cytosine)
   Cytidine + Phosphate <=> Cytosine + Alpha-D-Ribose 1-phosphate  (cytosol)